AGORA2 Escherichia coli O104 H4 str ON2011: Vitamin B2 metabolism
Organism: Escherichia coli O104 H4 str ON2011
14 reactions and 18 genes.

- D-ribulose 5-phosphate(2-) -> 3,4-dihydroxy-2-butanone 4-phosphate + Formate + H+ in the cytosol. 3,4-Dihydroxy-2-butanone-4-phosphate synthase (EC 4.1.99.12), encoded by 1136218.3.3886_6.peg.
- 4-(1-D-Ribitylamino)-5-aminouracil + 3,4-dihydroxy-2-butanone 4-phosphate -> 6,7-Dimethyl-8-(1-D-ribityl)lumazine + 2 H2O + phosphate in the cytosol. riboflavin synthase (EC 2.5.1.9), encoded by 1136218.3.2995_8.peg.
- 2 6,7-Dimethyl-8-(1-D-ribityl)lumazine -> 4-(1-D-Ribitylamino)-5-aminouracil + Riboflavin in the cytosol. riboflavin synthase (EC 2.5.1.9), encoded by 1136218.3.1483_10.peg.
- ATP + Riboflavin -> ADP + FMN + H+ in the cytosol. Riboflavin Kinase (EC 2.7.1.26), encoded by 1136218.3.3410_19_17.peg.
- ATP + FMN + H+ -> FAD + Diphosphate in the cytosol. FMN Adenylyltransferase (EC 2.7.7.2), encoded by 1136218.3.3410_19_17.peg.
- FMN + H+ + NADH -> Reduced FMN + NAD+ in the cytosol. FMN reductase (EC 1.5.1.29), encoded by WP_001028096.1 or O79_RS0112145.
- 2,5-Diamino-6-(ribosylamino)-4-(3H)-pyrimidinone 5-phosphate + H2O + H+ -> 5-Amino-6-(5-phosphoribosylamino)uracil + Ammonium in the cytosol. diaminohydroxyphosphoribosylaminopryrimidine deaminase (25drapp) (EC 3.5.4.26), encoded by 1136218.3.2996_2_5.peg.
- 5-Amino-6-(5-phosphoribosylamino)uracil + H+ + NADPH -> 5-Amino-6-(5-phosphoribitylamino)uracil + NADP+ in the cytosol. 5-amino-6-(5-phosphoribosylamino)uracil reductase (EC 1.1.1.193), encoded by 1136218.3.2996_2_5.peg.
- 5-Amino-6-(5-phosphoribitylamino)uracil + H2O -> 4-(1-D-Ribitylamino)-5-aminouracil + phosphate in the cytosol. pyrimidine phosphatase (EC 3.1.3.-), encoded by WP_001299673.1.
- 4 Fe2+ + 4 H+ + O2 -> 4 Fe3+ + 2 H2O in the cytosol. Ferroxidase (EC 1.16.3.1), encoded by O79_RS0112780.
- GTP + 3 H2O -> 2,5-Diamino-6-hydroxy-4-(5-phosphoribosylamino)-pyrimidine + Formate + 2 H+ + Diphosphate in the cytosol. GTP cyclohydrolase II (EC 3.5.4.25), encoded by 1136218.3.1892.peg.
- 2,5-Diamino-6-hydroxy-4-(5-phosphoribosylamino)-pyrimidine + H2O + H+ -> 5-Amino-6-(5-phosphoribosylamino)uracil + Ammonium in the cytosol. diaminohydroxyphosphoribosylaminopyrimidine deaminase (EC 3.5.4.26), encoded by (O79_RS0114920 and O79_RS0114920) or (O79_RS0100535 or WP_001295158.1).
- ATP + GTP -> AMP + Guanosine 3-diphosphate 5-triphosphate + H+ in the cytosol. GTP diphosphokinase (EC 2.7.6.5), encoded by O79_RS0101085 or O79_RS0122390 or WP_000226815.1.
- H2O + NMN -> phosphate + N-Ribosylnicotinamide in the cytosol. 5-Nucleotidase (dTMP) (EC 3.1.3.35, 3.1.3.5, 3.1.3.89), encoded by O79_RS0114575 or O79_RS0124695.

Genes: 1136218.3.2996_2_5.peg, 1136218.3.3886_6.peg, O79_RS0114920, O79_RS0100535, WP_001295158.1, O79_RS0112780, 1136218.3.3410_19_17.peg, WP_001028096.1, O79_RS0112145, 1136218.3.1892.peg, O79_RS0101085, O79_RS0122390, WP_000226815.1, O79_RS0114575, O79_RS0124695, WP_001299673.1, 1136218.3.2995_8.peg, 1136218.3.1483_10.peg